Vitamin B12 metabolism in Porphyromonadaceae nov ERR2221365
Subsystem of AGORA2 Porphyromonadaceae nov ERR2221365, a genome-scale metabolic model of Porphyromonadaceae nov ERR2221365, version 2.01. It holds 7 reactions and 1 gene.
Reactions are grouped by the subsystem they have in other AGORA2 strains.

- ATP + Cobinamide + H+ <=> Adenosyl cobinamide + triphosphate(5-) in the cytoplasm. Cobinamide adenyltransferase (EC 2.5.1.17), encoded by ERR2221365.contigs.RAST.CDS.2832. MetaNetX MNXR81868.
- Adenosyl cobinamide + ATP => Adenosyl cobinamide phosphate + ADP + H+ in the cytoplasm. Adenosyl cobinamide kinase (EC 2.7.1.156), no gene assigned. MetaNetX MNXR81559.
- Adenosyl cobinamide phosphate + GTP + H+ => Adenosine-GDP-cobinamide + Diphosphate in the cytoplasm. Adenosyl cobinamide phosphate guanyltransferase (EC 2.7.1.156), no gene assigned. MetaNetX MNXR356.
- Adenosine-GDP-cobinamide + N1-(alpha-D-ribosyl)-5,6-dimethylbenzimidazole => Adenosylcobalamin + GMP + H+ in the cytoplasm. Adenosylcobalamin 5-phosphate synthase (EC 3.1.3.73), no gene assigned. MetaNetX MNXR81563.
- 2 S-Adenosyl-L-methionine + Coproporphyrinogen III => 2 CO2 + 2 5-Deoxyadenosine + 2 L-methionine + Protoporphyrinogen IX in the cytoplasm. Oxygen Independent coproporphyrinogen-III oxidase (EC 1.3.99.22), no gene assigned. MetaNetX MNXR1273.
- ATP + Cob(I)yrinate a,c diamide + H+ => Adenosyl cobyrinate diamide + triphosphate(5-) in the cytoplasm. cob(I)yrinic acid a,c-diamide adenosyltransferase (EC 2.5.1.17), encoded by ERR2221365.contigs.RAST.CDS.2832. MetaNetX MNXR82082.
- N1-(5-Phospho-alpha-D-ribosyl)-5,6-dimethylbenzimidazole + H2O => phosphate + N1-(alpha-D-ribosyl)-5,6-dimethylbenzimidazole in the cytoplasm. alpha-ribazole 5-phosphate phosphatase (EC 3.1.3.-), no gene assigned. MetaNetX MNXR4671.